One subsystem of Path2Models BMID000000140343, a genome-scale metabolic model of Haemophilus influenzae (strain PittGG): 7 reactions and 14 genes.
The model assigns no subsystems; reactions are grouped by the KEGG pathway of their KEGG reaction, so a group may be only a fragment of its pathway. Arrows are two-way because the pipeline did not curate directions.

reaction | equation | compartment | EC | gene rule | PMID
D-glucose-6-phosphate:NADP+ 1-oxidoreductase | H(+) + 6-O-phosphono-D-glucono-1,5-lactone + NADPH <=> NADP(+) + beta-D-glucose 6-phosphate(2-) | intracellular | 1.1.1.49 | CGSHiGG_06065 or MetaCyc_GJA4_1047_MONOMER or MetaCyc_GJA4_1051_MONOMER | -
6-phospho-D-gluconate:NADP+ 2-oxidoreductase (decarboxylating) | CO(2) + D-ribulose 5-phosphate(2-) + NADPH <=> 6-phosphonatooxy-D-gluconate + NADP(+) | intracellular | 1.1.1.-, 1.1.1.44 | CGSHiGG_06045 or MetaCyc_GJA4_1043_MONOMER or MetaCyc_GJA4_1046_MONOMER | -
glutathione:NADP+ oxidoreductase | H(+) + glutathione disulfide(2-) + NADPH <=> NADP(+) + 2 glutathione | intracellular | 1.6.4.2, 1.8.1.7 | CGSHiGG_03410 or MetaCyc_GJA4_580_MONOMER | -
RX:glutathione R-transferase | hexyl group + R-S-Glutathione <=> glutathione + RX | intracellular | 2.5.1.18 | CGSHiGG_03130 | -
L-ornithine carboxy-lyase (putrescine-forming) | H(+) + L-ornithinium(1+) <=> putrescine + CO(2) | intracellular | 4.1.1.17 | CGSHiGG_06325 | -
R04951 | H2O + R-S-Cysteinylglycine <=> S-alkyl-L-cysteine + glycine | intracellular | 3.4.11.1, 3.4.11.2, 3.4.11.23, 3.4.13.- | CGSHiGG_10050 or CGSHiGG_02275 or CGSHiGG_07915 or CGSHiGG_06655 | -
L-cysteinylglycine dipeptidase | H2O + L-cysteinylglycine <=> glycine + L-cysteine zwitterion | intracellular | 3.4.11.1, 3.4.11.2, 3.4.11.23, 3.4.13.-, 3.4.13.18, 3.4.13.3 | CGSHiGG_10050 or CGSHiGG_02275 or CGSHiGG_07915 or CGSHiGG_06655 | -

Subsystem: Glutathione metabolism